Cofactor and Prosthetic Group Metabolism in an organism or community that the file does not name
Subsystem of 428 (emmaatlls/git_repository_emma), a genome-scale metabolic model of an organism or community that the file does not name. It holds 7 reactions and 12 genes.
The model file names no subsystems; reactions are grouped by the subsystem or pathway that their identifiers have in BiGG, VMH, KEGG or MetaCyc, so a group may be only a fragment of its pathway.

reaction | equation | compartment | EC | gene rule | PMID
ATP:GTP 3'-diphosphotransferase | ATP + GTP -> AMP + Guanosine 3'-diphosphate 5'-triphosphate + H+ | cytosol | 2.7.6.5 | IHNGAE_03068 | -
Nucleotide phosphatase | Nicotinate D-ribonucleoside + Phosphate <-> Nicotinate + Alpha-D-Ribose 1-phosphate + H+ | cytosol | - | - | -
Purine-nucleoside phosphorylase | Phosphate + N Ribosylnicotinamide <-> Nicotinamide + Alpha-D-Ribose 1-phosphate + H+ | cytosol | - | - | -
Riboflavin synthase | 4-(1-D-Ribitylamino)-5-aminouracil + 3,4-dihydroxy-2-butanone 4-phosphate -> 6,7-Dimethyl-8-(1-D-ribityl)lumazine + 2 H2O + Phosphate | cytosol | - | IHNGAE_02047 | -
Staphyloferrin A Mediated Iron Acquisition | Fe2+ + Staphyloferrin A <-> Iron bound extracellular staphyloferrin A | extracellular space | - | IHNGAE_02269 | -
Staphyloferrin B Mediated Iron Acquisition | Fe2+ + Staphyloferrin B <-> Iron bound extracellular staphyloferrin B | extracellular space | - | IHNGAE_02269 | -
Hydrogen peroxide reductase (thioredoxin) | Hydrogen peroxide + Reduced thioredoxin -> 2 H2O + Oxidized thioredoxin | cytosol | 1.11.1.15, 1.11.1.16 | IHNGAE_03787 or IHNGAE_04511 or IHNGAE_04889 or (IHNGAE_00028 and IHNGAE_03988) or (IHNGAE_01145 and IHNGAE_03988) or (IHNGAE_02483 and IHNGAE_04889) or (IHNGAE_03594 and IHNGAE_03988) or (IHNGAE_03787 and IHNGAE_03788) | -

Genes: IHNGAE_03068, IHNGAE_02047, IHNGAE_02269, IHNGAE_03787, IHNGAE_04511, IHNGAE_04889, IHNGAE_00028, IHNGAE_03988, IHNGAE_01145, IHNGAE_02483, IHNGAE_03594, IHNGAE_03788